Pseudomonas_syringae_pv__tomato_DC3000_SEED_model (roschlec/phdproject): Fatty Acid Degradation
Organism: Pseudomonas syringae
7 reactions and 13 genes.
The model file names no subsystems; reactions are grouped by the subsystem or pathway that their identifiers have in BiGG, VMH, KEGG or MetaCyc, so a group may be only a fragment of its pathway.

- NAD + (S)-3-Hydroxybutyryl-CoA <=> NADH + H+ + Acetoacetyl-CoA in the cytosol_0. (S)-3-Hydroxybutanoyl-CoA:NAD+ oxidoreductase (EC 1.1.1.211, 1.1.1.35), encoded by (unknown gene and fig|6666666.380013.peg.3727) or fig|6666666.380013.peg.3727.
- 2 Acetyl-CoA <=> CoA + Acetoacetyl-CoA in the cytosol_0. Acetyl-CoA:acetyl-CoA C-acetyltransferase (EC 2.3.1.9), encoded by fig|6666666.380013.peg.3346 or (fig|6666666.380013.peg.3726 or fig|6666666.380013.peg.3105 or fig|6666666.380013.peg.791) or fig|6666666.380013.peg.1016.
- FAD + H+ + Glutaryl-CoA <=> CO2 + Crotonyl-CoA + FADH2 in the cytosol_0. Glutaryl-CoA:(acceptor) 2,3-oxidoreductase (decarboxylating) (EC 1.3.99.7), encoded by fig|6666666.380013.peg.5810.
- Crotonyl-CoA + FADH2 => FAD + H+ + Butyryl-CoA in the cytosol_0. Butanoyl-CoA:oxygen 2-oxidoreductase (EC 1.3.3.6, 1.3.8.1, 1.3.99.-), encoded by fig|6666666.380013.peg.2887.
- (S)-3-Hydroxybutyryl-CoA <=> H2O + Crotonyl-CoA in the cytosol_0. (S)-3-Hydroxybutanoyl-CoA hydro-lyase (EC 4.2.1.-, 4.2.1.17, 4.2.1.55), encoded by fig|6666666.380013.peg.3727.
- NAD + 1-Alcohol <=> NADH + H+ + RCHO in the cytosol_0. primary_alcohol:NAD+ oxidoreductase (EC 1.1.1.1, 1.1.1.71), encoded by fig|6666666.380013.peg.2292 or fig|6666666.380013.peg.2843 or fig|6666666.380013.peg.1418 or fig|6666666.380013.peg.4550 or fig|6666666.380013.peg.3124.
- (S)-3-Hydroxybutyryl-CoA <=> (R)-3-Hydroxybutanoyl-CoA in the cytosol_0. (S)-3-Hydroxybutanoyl-CoA 3-epimerase (EC 5.1.2.3), encoded by fig|6666666.380013.peg.3727 or fig|6666666.380013.peg.3727.

Genes: fig|6666666.380013.peg.3727, fig|6666666.380013.peg.3346, fig|6666666.380013.peg.3726, fig|6666666.380013.peg.3105, fig|6666666.380013.peg.791, fig|6666666.380013.peg.1016, fig|6666666.380013.peg.5810, fig|6666666.380013.peg.2887, fig|6666666.380013.peg.2292, fig|6666666.380013.peg.2843, fig|6666666.380013.peg.1418, fig|6666666.380013.peg.4550, fig|6666666.380013.peg.3124